Pathway: Biosynthesis of nucleotide sugars - Candidatus Doolittlea endobia
KEGG pathway den01250
Organism: Candidatus Doolittlea endobia (Prokaryotes > Bacteria > Enterobacteria > Doolittlea)
Genes are placed on KEGG's reference pathway by orthology. The organism may not use every step.
Class: Pathway map

CMP-KDO biosynthesis, ribulose-5P => CMP-KDO (module M00063, partly present):
(1) D-Ribulose 5-phosphate => D-Arabinose 5-phosphate. D-Arabinose 5-phosphate <=> D-Ribulose 5-phosphate (R01530, EC 5.3.1.13). Catalysed by arabinose-5-phosphate isomerase: kdsD (MHIR_DE00018).
(2) D-Arabinose 5-phosphate => 3-Deoxy-D-manno-octulosonate 8-phosphate. 3-Deoxy-D-manno-octulosonate 8-phosphate + Orthophosphate <=> Phosphoenolpyruvate + D-Arabinose 5-phosphate + H2O (R03254, EC 2.5.1.55). Catalysed by 2-dehydro-3-deoxyphosphooctonate aldolase (KDO 8-P synthase): kdsA (MHIR_DE00420).
(3) 3-Deoxy-D-manno-octulosonate 8-phosphate => 3-Deoxy-D-manno-octulosonate. Reaction R03350. No gene is listed for this step.
(4) 3-Deoxy-D-manno-octulosonate => CMP-3-deoxy-D-manno-octulosonate. CTP + 3-Deoxy-D-manno-octulosonate <=> Diphosphate + CMP-3-deoxy-D-manno-octulosonate (R03351, EC 2.7.7.38). Catalysed by 3-deoxy-manno-octulosonate cytidylyltransferase (CMP-KDO synthetase): kdsB (MHIR_DE00483).

Further reactions:
* UDP-N-acetyl-alpha-D-glucosamine => UDP-N-acetyl-3-(1-carboxyvinyl)-D-glucosamine. Phosphoenolpyruvate + UDP-N-acetyl-alpha-D-glucosamine <=> UDP-N-acetyl-3-(1-carboxyvinyl)-D-glucosamine + Orthophosphate (R00660, EC 2.5.1.7). Catalysed by UDP-N-acetylglucosamine 1-carboxyvinyltransferase: murA (MHIR_DE00033).
* UDP-N-acetyl-3-(1-carboxyvinyl)-D-glucosamine => UDP-N-acetylmuramate. UDP-N-acetylmuramate + NAD+ <=> UDP-N-acetyl-3-(1-carboxyvinyl)-D-glucosamine + NADH + H+ (R03191, EC 1.3.1.98). Catalysed by UDP-N-acetylmuramate dehydrogenase: murB (MHIR_DE00245).
* UDP-N-acetyl-3-(1-carboxyvinyl)-D-glucosamine => UDP-N-acetylmuramate. UDP-N-acetylmuramate + NADP+ <=> UDP-N-acetyl-3-(1-carboxyvinyl)-D-glucosamine + NADPH + H+ (R03192, EC 1.3.1.98). Catalysed by UDP-N-acetylmuramate dehydrogenase: murB.
* alpha-D-Glucose => alpha-D-Glucose 6-phosphate. ATP + alpha-D-Glucose <=> ADP + alpha-D-Glucose 6-phosphate (R01786, EC 2.7.1.2). Catalysed by glucokinase: glk (MHIR_DE00085).
* alpha-D-Glucose 6-phosphate <=> D-Fructose 6-phosphate (R13199, EC 5.3.1.9). Catalysed by glucose-6-phosphate isomerase: pgi (MHIR_DE00549).
